1234380.3 (emmamglass/PATHGENN): Pentose and glucuronate interconversions
Organism: Cutibacterium acnes C1
14 reactions and 16 genes.
The model file names no subsystems; reactions are grouped by the subsystem or pathway that their identifiers have in BiGG, VMH, KEGG or MetaCyc, so a group may be only a fragment of its pathway.
Gene identifiers with a prefix, such as pac:PPA2333, appear to be sequence matches in KEGG and can belong to other species.

1. beta-D-glucuronoside glucuronosohydrolase (rxn15210_c), EC 3.2.1.31
   Glucuronide + H2O <=> Alcohol + beta-D-Glucuronic acid  (cytosol)
   Genes: pac:PPA2333

2. D-glucuronate aldose-ketose-isomerase (rxn15213_c), EC 5.3.1.12
   beta-D-Glucuronic acid <=> D-Fructuronate  (cytosol)
   Genes: pacc:PAC1_11885

3. D-Mannonate:NAD+ 5-oxidoreductase (rxn01775_c), EC 1.1.1.57
   D-Mannonate + NAD <=> NADH + H+ + D-Fructuronate  (cytosol)
   Genes: pacc:PAC1_11880

4. ATP:D-ribulose 5-phosphotransferase (rxn15219_c), EC 2.7.1.16
   alpha-D-Ribulose + ATP <=> D-Ribulose5-phosphate + ADP + H+  (cytosol)
   Genes: pac:PPA2319 or lne:FZC33_16580

5. ATP:L-ribulose 5-phosphotransferase (rxn01763_c), EC 2.7.1.16
   L-Ribulose + ATP <=> L-ribulose-5-phosphate + ADP + H+  (cytosol)
   Genes: pac:PPA2319

6. Ribulose Phosphate 3 Epimerase (rxn33862_c), EC 5.-.-.-, 5.1.3.1, 5.1.3.22
   L-ribulose-5-phosphate <=> L-Xylulose 5-phosphate  (cytosol)
   Genes: pak:HMPREF0675_3938 or ssd:SPSINT_1559

7. L-ribulose-5-phosphate 4-epimerase (rxn04082_c), EC 5.1.3.4
   L-ribulose-5-phosphate <=> D-Xylulose5-phosphate  (cytosol)
   Genes: pac:PPA2325 or pac:PPA0882

8. GALU (rxn38117_c), EC 2.7.7.9
   UTP + Glucose-1-phosphate <=> PPi + UDP-glucose  (cytosol)
   Genes: pacc:PAC1_02510

9. 2,5-dioxopentanoate:NADP+ 5-oxidoreductase (rxn00196_c), EC 1.2.1.26, 1.2.1.3
   2,5-Dioxopentanoate + H2O + NADP <=> NADPH + 2-Oxoglutarate + 2 H+  (cytosol)
   Genes: sld:T261_0279

10. D-mannonate hydro-lyase (rxn03885_c), EC 4.2.1.8
   D-Mannonate => 2-keto-3-deoxygluconate + H2O  (cytosol)
   Genes: pac:PPA2327

11. 3-dehydro-L-gulonate-6-phosphate carboxy-lyase (rxn04928_c), EC 4.1.1.85
   3-keto-L-gulonate-6-phosphate + H+ => CO2 + L-Xylulose 5-phosphate  (cytosol)
   Genes: pav:TIA2EST22_04385

12. D-Galacturonate aldose-ketose-isomerase (rxn15293_c), EC 5.3.1.12
   galacturonate <=> D-Tagaturonate  (cytosol)
   Genes: pacc:PAC1_11885

13. 2,3-cis-polyol(DPN) dehydrogenase (C3-5) (rxn37675_c), EC 1.1.1.9
   Xylitol + NAD <=> D-Lyxulose + NADH + H+  (cytosol)
   Genes: pak:HMPREF0675_3976 or pad:TIIST44_04755

14. 2-Dehydro-3-Deoxy-D-Pentonate Glycolaldehyde-Lyase (Pyruvate-Forming) (rxn01306_c), EC 4.1.2.28
   2-Dehydro-3-deoxy-D-xylonate <=> Pyruvate + Glycolaldehyde  (cytosol)
   Genes: mart:BTR34_16285

Genes: pac:PPA2333, pac:PPA2319, lne:FZC33_16580, pacc:PAC1_02510, pak:HMPREF0675_3938, ssd:SPSINT_1559, sld:T261_0279, pac:PPA2327, pav:TIA2EST22_04385, pacc:PAC1_11885, pak:HMPREF0675_3976, pad:TIIST44_04755, pacc:PAC1_11880, pac:PPA2325, pac:PPA0882, mart:BTR34_16285